KBase model GCF_001484935.1: beta-Alanine metabolism
Organism: Acinetobacter johnsonii XBB1
4 reactions and 12 genes.
The model file names no subsystems; reactions are grouped by the subsystem or pathway that their identifiers have in BiGG, VMH, KEGG or MetaCyc, so a group may be only a fragment of its pathway.

1. 3-Hydroxypropionyl-CoA hydro-lyase (rxn02181_c0), EC 4.2.1.116, 4.2.1.17
   3-Hydroxypropanoyl-CoA <-> H2O + Acrylyl-CoA  (cytosol)
   Genes: RZ95_RS13995 and RZ95_RS10805 and RZ95_RS11925 and RZ95_RS15405

2. L-aspartate 1-carboxy-lyase (beta-alanine-forming) (rxn00346_c0), EC 4.1.1.11, 4.1.1.15
   L-Aspartate + H+ -> CO2 + beta-Alanine  (cytosol)
   Genes: RZ95_RS04115

3. 3-aminopropanal:NAD+ oxidoreductase (rxn00653_c0), EC 1.2.1.-, 1.2.1.19, 1.2.1.3
   NADH + 2 H+ + beta-Alanine <-> H2O + NAD + 3-Aminopropanal  (cytosol)
   Genes: RZ95_RS07380 and RZ95_RS19765 and RZ95_RS19740 and RZ95_RS04235 and RZ95_RS12530 and RZ95_RS18890

4. (R)-Pantoate:beta-alanine ligase (AMP-forming) (rxn01791_c0), EC 6.3.2.1
   ATP + beta-Alanine + Pantoate -> PPi + AMP + 2 H+ + PAN  (cytosol)
   Genes: RZ95_RS13935

Genes: RZ95_RS13995, RZ95_RS10805, RZ95_RS11925, RZ95_RS15405, RZ95_RS04115, RZ95_RS07380, RZ95_RS19765, RZ95_RS19740, RZ95_RS04235, RZ95_RS12530, RZ95_RS18890, RZ95_RS13935